# Cardiolipin Biosynthesis CL(14:1(9Z)/16:0/18:0/24:0) (SMP0010192, PW011050)

Organism: Saccharomyces cerevisiae
Category: Metabolic

## Description
The biosynthesis of cardiolipin (CL) begins in the endoplasmic reticulum. Glycerone phosphate interacts with an NADPH resulting in the release of NADP and glycerol 3-phosphate. Glycerol 3-phosphate reacts with glycerol-3-phosphate O-acyltransferase resulting in the release of 1-acyl-sn-glycerol 3-phosphate (lysophosphatidic acid or LysoPA). The resulting compound reacts with an acyl-CoA via lysophosphatidate acyltransferase, resulting in the release of a phosphatidic acid (PA or 1,2-diacyl-sn-glycerol 3-phosphate). Phosphatidic acid is transported to the mitochondrial outer membrane. Once in, it gets transported into the mitochondrial inner membrane. The phosphatidic acid reacts with cytidine triphosphate through a phosphatidate cytidyltransferase resulting in the release of a CDP-diacylglycerol (CDP-DG). The resulting compound reacts with a glycerol 3-phosphate through a CDP-diacylglycerol-glycerol-3-phosphate 3-phosphatidyltransferase resulting in the release of cytidine monophosphate and phosphatidylglycerophosphate (PGP). PGP reacts with phosphatidylglycerophosphatase GEP4 resulting in the release of phosphatidylglycerol (PG). PG reacts with a CDP-DG through a cardiolipin synthase resulting in the release of CL and cytidine monophosphate. Cardiolipin remodelling begins with the removal of an acyl chain to form 1-monolysocardiolipin (1-MLCL) via the lipase Cld1p. This is followed by the enzyme Taz1p transferring an acyl chain from a phospholipid (e.g. phosphatidylcholine) to reform cardiolipin.

## Proteins
Glycerol-3-phosphate O-acyltransferase 2 (GPT2, P36148); Glycerol-3-phosphate O-acyltransferase 1 (SCT1, P32784); acyl-CoA:lyso-phospholipid acyltransferase (ALE1, Q08548); Probable 1-acyl-sn-glycerol-3-phosphate acyltransferase (SLC1, P33333); Lipase 4 (TGL4, P36165); Lysophosphatidic acid:oleoyl-CoA acyltransferase 1 (LOA1, Q06508); Lipase 5 (TGL5, Q12043); CDP-diacylglycerol--glycerol-3-phosphate 3-phosphatidyltransferase (PGS1, P25578); Phosphatidate cytidylyltransferase, mitochondrial (TAM41, P53230); Phosphatidylglycerophosphatase GEP4, mitochondrial (GEP4, P38812); Protein UPS1, mitochondrial (UPS1, Q05776); Mitochondrial distribution and morphology protein 34 (MDM34, P53083); Phosphatidate cytidylyltransferase (CDS1, P38221); Mitochondrial distribution and morphology protein 35 (MDM35, O60200); Maintenance of mitochondrial morphology protein 1 (MMM1, P41800); Mitochondrial distribution and morphology protein 10 (MDM10, P18409); Mitochondrial distribution and morphology protein 12 (MDM12, Q92328); Cardiolipin synthase (CMP-forming) (CRD1, Q07560); lipase Cldp1 (CENPK1137D_3078, N1P9W4); transacylase Taz1p (CENPK1137D_1833, N1NWI7)

## Metabolites
(2E)-Hexadecenoyl-CoA; 1-MLCL(0:0/16:0/16:0/16:0); 1-palmitoylglycerol 3-phosphate; 2-MLCL(16:0/16:0/16:0/0:0); CDP-DG(14:1(9Z)/16:0); CDP-DG(18:0/24:0); CL(14:1(9Z)/16:0/18:0/24:0); Coenzyme A; Cytidine monophosphate; Cytidine triphosphate; Glycerol 3-phosphate; Glycerone phosphate; Hydrogen Ion; NADP; NADPH; PA(14:1(9Z)/16:0); PG(14:1(9Z)/16:0); PGP(14:1(9Z)/16:0); Palmityl-CoA; Phosphate; Pyrophosphate; Water

## Reactions
1. Hydrogen Ion + Glycerone phosphate + NADPH => NADP + Glycerol 3-phosphate
2. (2E)-Hexadecenoyl-CoA + Glycerol 3-phosphate => Coenzyme A + 1-palmitoylglycerol 3-phosphate; catalyst: Glycerol-3-phosphate O-acyltransferase (GPT2, SCT1)
3. Palmityl-CoA + 1-palmitoylglycerol 3-phosphate => Coenzyme A + PA(14:1(9Z)/16:0); catalyst: oleoyl-CoA: lysophosphatidate acyltransferase (LOA1, ALE1, TGL4, SLC1, TGL5)
4. Transport: PA(14:1(9Z)/16:0) [Mitochondrial Outer Membrane] => PA(14:1(9Z)/16:0) [Inner Membrane]; transporter: Ups1/Mdm35p heterodimer (UPS1, MDM35)
5. Transport: PA(14:1(9Z)/16:0) [Endoplasmic Reticulum] => PA(14:1(9Z)/16:0) [Mitochondrial Outer Membrane]; transporter: ERMES COMPLEX (MMM1, MDM12, MDM10, MDM34)
6. Cytidine triphosphate + Hydrogen Ion + PA(14:1(9Z)/16:0) => Pyrophosphate + CDP-DG(14:1(9Z)/16:0); catalyst: Phosphatidate cytidylyltransferase (CDS1, TAM41); EC 2.7.7.41
7. CDP-DG(14:1(9Z)/16:0) + Glycerol 3-phosphate => Cytidine monophosphate + PGP(14:1(9Z)/16:0) + Hydrogen Ion; catalyst: CDP-diacylglycerol--glycerol-3-phosphate 3-phosphatidyltransferase (PGS1); EC 2.7.8.5
8. Water + PGP(14:1(9Z)/16:0) => PG(14:1(9Z)/16:0) + Phosphate; catalyst: Phosphatidylglycerophosphatase GEP4, mitochondrial (GEP4); EC 3.1.3.27
9. PG(14:1(9Z)/16:0) + CDP-DG(18:0/24:0) => Cytidine monophosphate + CL(14:1(9Z)/16:0/18:0/24:0) + Hydrogen Ion; catalyst: Cardiolipin synthase (CMP-forming) (CRD1); EC 2.7.8.41
10. CL(14:1(9Z)/16:0/18:0/24:0) => CL(14:1(9Z)/16:0/18:0/24:0) (the change is not specified)
11. CL(14:1(9Z)/16:0/18:0/24:0) => 1-MLCL(0:0/16:0/16:0/16:0); catalyst: lipase Cldp1 (CENPK1137D_3078)
12. 1-MLCL(0:0/16:0/16:0/16:0) => 2-MLCL(16:0/16:0/16:0/0:0)
13. 2-MLCL(16:0/16:0/16:0/0:0) => 2-MLCL(16:0/16:0/16:0/0:0) (the change is not specified)
14. 2-MLCL(16:0/16:0/16:0/0:0) => CL(14:1(9Z)/16:0/18:0/24:0); catalyst: transacylase Taz1p (CENPK1137D_1833)